Unassigned in Lachnospiraceae bacterium 3 1 46FAA
Subsystem of AGORA2 Lachnospiraceae bacterium 3 1 46FAA, a genome-scale metabolic model of Lachnospiraceae bacterium 3 1 46FAA, version 2.01. It holds 4 reactions and 4 genes.
Reactions are grouped by the subsystem they have in other AGORA2 strains.

reaction | equation | compartment | EC | gene rule | PMID
Oxaloacetate Decarboxylase | H+ + Oxaloacetate -> CO2 + Pyruvate | cytoplasm | 1.1.1.38, 1.1.1.40, 4.1.1.-, 4.1.1.3 | HMPREF1025_RS10640 or HMPREF1025_RS10645 | -
ATP:(R)-Glycerate 3-Phosphotransferase Ec:2.7.1.31 | ATP + D-glycerate -> 3-Phospho-D-glycerate + ADP + H+ | cytoplasm | 2.7.1.31 | HMPREF1025_RS11940 | -
Isocitrate:NADP+ Oxidoreductase (Decarboxylating) Ec:1.1.1.42 | Isocitrate + NADP+ <-> oxalatosuccinate(3-) + H+ + NADPH | cytoplasm | 1.1.1.42 | HMPREF1025_RS09400 | -
Oxalosuccinate:NADP+ Oxidoreductase (Decarboxylating) Ec:1.1.1.42 | oxalatosuccinate(3-) + H+ -> 2-Oxoglutarate + CO2 | cytoplasm | 1.1.1.42 | HMPREF1025_RS09400 | -

Genes: HMPREF1025_RS10640, HMPREF1025_RS10645, HMPREF1025_RS09400, HMPREF1025_RS11940